Cardiolipin Biosynthesis CL(i-14:0/16:0/i-18:0/a-21:0) (SMP0235841)

Organism: Homo sapiens
Category: Metabolite Pathway / Metabolic

Summary:
Cardiolipin (CL) is an important component of the inner mitochondrial membrane where it constitutes about 20% of the total lipid composition. It is essential for the optimal function of numerous enzymes that are involved in mitochondrial energy metabolism (Wikipedia). Cardiolipin biosynthesis occurs mainly in the mitochondria, but there also exists an alternative synthesis route for CDP-diacylglycerol that takes place in the endoplasmic reticulum. This second route may supplement this pathway. All membrane-localized enzymes are coloured dark green in the image. First, dihydroxyacetone phosphate (or glycerone phosphate) from glycolysis is used by the cytosolic enzyme glycerol-3-phosphate dehydrogenase [NAD(+)] to synthesize sn-glycerol 3-phosphate. Second, the mitochondrial outer membrane enzyme glycerol-3-phosphate acyltransferase esterifies an acyl-group to the sn-1 position of sn-glycerol 3-phosphate to form 1-acyl-sn-glycerol 3-phosphate (lysophosphatidic acid or LPA). Third, the enzyme 1-acyl-sn-glycerol-3-phosphate acyltransferase converts LPA into phosphatidic acid (PA or 1,2-diacyl-sn-glycerol 3-phosphate) by esterifying an acyl-group to the sn-2 position of the glycerol backbone. PA is then transferred to the inner mitochondrial membrane to continue cardiolipin synthesis. Fourth, magnesium-dependent phosphatidate cytidylyltransferase catalyzes the conversion of PA into CDP-diacylglycerol. Fifth, CDP-diacylglycerol--glycerol-3-phosphate 3-phosphatidyltransferase synthesizes phosphatidylglycerophosphate (PGP). Sixth, phosphatidylglycerophosphatase and protein-tyrosine phosphatase dephosphorylates PGP to form phosphatidylglycerol (PG). Last, cardiolipin synthase catalyzes the synthesis of cardiolipin by transferring a phosphatidyl group from a second CDP-diacylglycerol to PG. It requires a divalent metal cation cofactor.

Proteins:
Glycerol-3-phosphate dehydrogenase [NAD(+)], cytoplasmic (GPD1, P21695); 1-Acyl-sn-glycerol-3-phosphate acyltransferase epsilon (AGPAT5, Q9NUQ2); Phosphatidate cytidylyltransferase 2 (CDS2, O95674); CDP-diacylglycerol--glycerol-3-phosphate 3-phosphatidyltransferase, mitochondrial (PGS1, Q32NB8); Phosphatidylglycerophosphatase and protein-tyrosine phosphatase 1 (PTPMT1, Q8WUK0); Cardiolipin synthase (CRLS1, Q9UJA2); Glycerol-3-phosphate acyltransferase

Genes in the diagram:
GPAM

Metabolites:
CDP-DG(i-18:0/a-21:0); Coenzyme A; Cytidine monophosphate; Cytidine triphosphate; Dihydroxyacetone phosphate; Glycerol 3-phosphate; Hydrogen Ion; Isotetradecanoyl-CoA; LysoPA(i-14:0/0:0); NAD; NADH; PG(16:0/16:0); Phosphate; Pyrophosphate; Water

Reactions among these elements:
1. Dihydroxyacetone phosphate + NADH => Glycerol 3-phosphate + NAD; enzyme: Glycerol-3-phosphate dehydrogenase [NAD(+)], cytoplasmic (GPD1)
2. Isotetradecanoyl-CoA + Glycerol 3-phosphate => Coenzyme A + LysoPA(i-14:0/0:0); enzyme: Glycerol-3-phosphate acyltransferase (GPAM)

References:
PMID 16678169, PMID 21173190, PMID 22409430, PMID 16460752, PMID 24549054, PMID 7772607, PMID 14702039, PMID 17974005